UTP and CTP de novo biosynthesis in an organism or community that the file does not name
Subsystem of L_lactis_NZ9000 (DriesClose/Validation-PaRMMoSaHN), a genome-scale metabolic model of an organism or community that the file does not name. It holds 17 reactions and 4 genes.

- ATP + 2'-Deoxy-5-hydroxymethylcytidine-5'-diphosphate <=> ADP + 2'-Deoxy-5-hydroxymethylcytidine-5'-triphosphate in the cytosol. ATP:2'-deoxy-5-hydroxymethylcytidine-5'-diphosphate phosphotransferase (EC 2.7.4.6), encoded by KDHFCO_12245.
- ATP + UDP <=> ADP + UTP in the cytosol. ATP:UDP phosphotransferase (EC 2.7.4.6), encoded by KDHFCO_12245.
- ATP + NH3 + UTP => Phosphate + 2 H+ + ADP + CTP in the cytosol. UTP:ammonia ligase(ADP-forming) (EC 6.3.4.2), encoded by KDHFCO_02430.
- ATP + CDP <=> ADP + CTP in the cytosol. ATP:CDP phosphotransferase (EC 2.7.4.6), encoded by KDHFCO_12245.
- H2O + ATP + L-Glutamine + UTP => Phosphate + 2 H+ + ADP + L-Glutamate + CTP in the cytosol. UTP:L-glutamine amido-ligase (ADP-forming) (EC 6.3.4.2), encoded by KDHFCO_02430.
- H+ + ATP + UMP <=> ADP + UDP in the cytosol. ATP:UMP phosphotransferase (EC 2.7.4.22, 2.7.4.14, 2.7.4.5), encoded by KDHFCO_11875.
- ATP + GDP <=> ADP + GTP in the cytosol. ATP:GDP phosphotransferase (EC 2.7.4.6), encoded by KDHFCO_12245.
- ATP + NDP <=> ADP + NTP in the cytosol. ATP:nucleoside-diphosphate phosphotransferase (EC 2.7.4.6), encoded by KDHFCO_12245.
- H+ + ATP + CMP => ADP + CDP in the cytosol. ATP:CMP phosphotransferase (EC 2.7.4.14, 2.7.4.25), encoded by KDHFCO_03865 or KDHFCO_11875.
- ATP + IDP <=> ADP + ITP in the cytosol. ATP:IDP phosphotransferase (EC 2.7.4.6), encoded by KDHFCO_12245.
- ATP + dADP <=> ADP + dATP in the cytosol. ATP:dADP phosphotransferase (EC 2.7.4.6), encoded by KDHFCO_12245.
- H+ + ATP + dCMP <=> ADP + dCDP in the cytosol. ATP:dCMP phosphotransferase (EC 2.7.4.14, 2.7.4.25), encoded by KDHFCO_03865 or KDHFCO_11875.
- ATP + dCDP <=> ADP + dCTP in the cytosol. ATP:dCDP phosphotransferase (EC 2.7.4.6), encoded by KDHFCO_12245.
- ATP + dGDP <=> ADP + dGTP in the cytosol. ATP:dGDP phosphotransferase (EC 2.7.4.6), encoded by KDHFCO_12245.
- ATP + dTDP <=> ADP + TTP in the cytosol. ATP:dTDP phosphotransferase (EC 2.7.4.6), encoded by KDHFCO_12245.
- ATP + dUDP <=> ADP + dUTP in the cytosol. ATP:dUDP phosphotransferase (EC 2.7.4.6), encoded by KDHFCO_12245.
- ATP + dIDP <=> ADP + dITP in the cytosol. ATP:dIDP phosphotransferase (EC 2.7.4.6), encoded by KDHFCO_12245.

Genes: KDHFCO_12245, KDHFCO_11875, KDHFCO_03865, KDHFCO_02430